One subsystem of 1965588.0 (lanl/friendlyNets), a genome-scale metabolic model of Anaerofilum sp. An201: 20 reactions and 16 genes.
The model file names no subsystems; reactions are grouped by the subsystem or pathway that their identifiers have in BiGG, VMH, KEGG or MetaCyc, so a group may be only a fragment of its pathway.

1. acetyl-CoA:L-serine O-acetyltransferase, EC 2.3.1.30
   Acetyl-CoA + L-Serine -> CoA + O-Acetyl-L-serine  (cytosol)
   Genes: WP_087294159.1

2. O3-acetyl-L-serine:hydrogen-sulfide 2-amino-2-carboxyethyltransferase, EC 2.5.1.47, 2.5.1.65
   H2S + O-Acetyl-L-serine -> Acetate + L-Cysteine  (cytosol)
   Genes: WP_206397754.1

3. L-Cysteine:2-oxoglutarate aminotransferase, EC 2.6.1.1, 2.6.1.3
   2-Oxoglutarate + L-Cysteine <-> Mercaptopyruvate + L-Glutamate  (cytosol)
   Genes: WP_087291519.1 or WP_087291895.1 or WP_087294314.1

4. 3-Mercaptopyruvate:cyanide sulfurtransferase, EC 2.8.1.2
   Sulfite + Mercaptopyruvate -> Pyruvate + H2S2O3  (cytosol)

5. O-acetyl-L-homoserine acetate-lyase (L-homocysteine forming)
   O-Acetyl-L-homoserine + H2S2O3 + trdrd -> Acetate + H+ + Sulfite + Homocysteine + trdox  (cytosol)
   Genes: WP_087292016.1

6. 5-Methyltetrahydrofolate:L-homocysteine S-methyltransferase, EC 2.1.1.13
   Homocysteine + 5-Methyltetrahydrofolate <-> L-Methionine + Tetrahydrofolate  (cytosol)
   Genes: WP_087290911.1 or WP_087290909.1

7. ATP:L-methionine S-adenosyltransferase, EC 2.5.1.6
   H2O + ATP + L-Methionine -> Phosphate + PPi + S-Adenosyl-L-methionine + H+  (cytosol)
   Genes: WP_087290024.1 or WP_087290863.1

8. S-Adenosyl-L-methionine:DNA (cytosine-5-)-methyltransferase, EC 2.1.1.37
   DNA cytosine + S-Adenosyl-L-methionine -> DNA 5-methylcytosine + S-Adenosyl-homocysteine + H+  (cytosol)
   Genes: WP_087291183.1

9. S-Adenosyl-L-homocysteine homocysteinylribohydrolase, EC 3.2.2.9
   H2O + S-Adenosyl-homocysteine <-> Adenine + S-Ribosylhomocysteine  (cytosol)
   Genes: WP_087289942.1

10. Methylthioadenosine methylthioribohydrolase, EC 3.2.2.16, 3.2.2.9
   5-Methylthioadenosine + H2O <-> Adenine + 5-Methylthio-D-ribose  (cytosol)
   Genes: WP_087289942.1 and WP_087289942.1

11. S-Adenosyl-L-homocysteine hydrolase, EC 3.3.1.1
   H2O + S-Adenosyl-homocysteine -> Homocysteine + Adenosine  (cytosol)

12. O3-acetyl-L-serine:L-homocysteine S-(2-amino-2-carboxyethyl)transferase, EC 2.5.1.134
   Homocysteine + O-Acetyl-L-serine -> Acetate + H+ + (2R)-2-azaniumyl-4-{[(2R)-2-azaniumyl-2-carboxylatoethyl]sulfanyl}butanoate  (cytosol)

13. O-Succinyl-L-homoserine succinate-lyase (adding cysteine), EC 2.5.1.48, 4.2.99.9
   L-Cysteine + O-Succinyl-L-homoserine <-> (2R)-2-azaniumyl-4-{[(2R)-2-azaniumyl-2-carboxylatoethyl]sulfanyl}butanoate + Succinate + H+  (cytosol)
   Genes: WP_087292016.1

14. S-adenosyl-L-methionine carboxy-lyase [(5-deoxy-5-adenosyl)(3-aminopropyl)methylsulfonium-forming], EC 4.1.1.50
   S-Adenosyl-L-methionine + H+ -> CO2 + S-Adenosylmethioninamine  (cytosol)
   Genes: WP_087291271.1

15. S-Adenosylmethioninamine:putrescine 3-aminopropyltransferase, EC 2.5.1.16
   S-Adenosylmethioninamine + Putrescine -> H+ + 5-Methylthioadenosine + Spermidine  (cytosol)
   Genes: WP_087291379.1

16. L-methionine:oxidized-thioredoxin S-oxidoreductase, EC 1.8.4.13, 1.8.4.14
   H2O + L-Methionine + trdox <-> L-Methionine S-oxide + trdrd  (cytosol)
   Genes: WP_087294322.1

17. L-cysteine:2-oxoglutarate aminotransferase, EC 2.6.1.1
   2-Oxoglutarate + L-Cysteine -> D-Glutamate + Mercaptopyruvate  (cytosol)

18. O-acetyl-L-homoserine:hydrogen sulfide S-(3-amino-3-carboxypropyl)transferase, EC 2.5.1.49, 4.2.99.10
   H2S + O-Acetyl-L-homoserine -> Acetate + Homocysteine  (cytosol)
   Genes: WP_087292016.1

19. Succinyl-CoA:L-homoserine O-succinyltransferase, EC 2.3.1.46
   Succinyl-CoA + L-Homoserine -> CoA + O-Succinyl-L-homoserine  (cytosol)
   Genes: WP_087292019.1

20. O4-succinyl-L-homoserine:hydrogen sulfide S-(3-amino-3-carboxypropyl)transferase, EC 2.5.1.-, 2.5.1.48
   O-Succinyl-L-homoserine + H2S -> Succinate + Homocysteine  (cytosol)
   Genes: WP_087292016.1

Subsystem: Cysteine and methionine metabolism